AGORA2 Streptococcus agalactiae GB00097: Inositol phosphate metabolism
Organism: Streptococcus agalactiae GB00097
6 reactions and 5 genes.

1. ATP:1D-Myo-Inositol-1, 3, 4, 6-Tetrakisphosphate 5-Phosphotransferase, EC 2.7.1.140
   ATP + myo-inositol 1,3,4,6-tetrakisphosphate(8-) -> ADP + H+ + myo-inositol 1,3,4,5,6-pentakisphosphate(10-)  (cytosol)
   Genes: WP_001879117.1 or SAG0310_RS119515

2. myo-Inositol-hexakisphosphate 6-phosphohydrolase
   H2O + myo-inositol hexakisphosphate(12-) <-> myo-inositol 1,3,4,5,6-pentakisphosphate(10-) + phosphate  (cytosol)
   Genes: SAG0310_RS119080

3. Myo-Inositol 1-Phosphatase, EC 3.1.3.25
   H2O + 1D-myo-inositol 1-phosphate(2-) -> myo-inositol + phosphate  (cytosol)
   Genes: SAG0310_RS117865

4. Myo-Inositol 3-Phosphatase, EC 3.1.3.25
   H2O + 1D-myo-inositol 3-phosphate(2-) -> myo-inositol + phosphate  (cytosol)
   Genes: SAG0310_RS117865

5. Myo-Inositol 4-Phosphatase, EC 3.1.3.25
   H2O + 1D-myo-inositol 4-phosphate(2-) -> myo-inositol + phosphate  (cytosol)
   Genes: SAG0310_RS117865

6. ATP:1-phosphatidyl-1D-myo-inositol-4-phosphate 5-phosphotransferase
   ATP + 1-phosphatidyl-1D-myo-inositol 4-phosphate(3-) <-> ADP + H+ + phosphatidylinositol 4,5-bisphosphate  (cytosol)
   Genes: QOR44_RS03075 [WP_001127193.1]